2014_09_30_DEAD (marichards/methanococcus): Purine metabolism
Organism: an organism or community that the file does not name
23 reactions and 21 genes.
The model file names no subsystems; reactions are grouped by the subsystem or pathway that their identifiers have in BiGG, VMH, KEGG or MetaCyc, so a group may be only a fragment of its pathway.

1. Ribonucleotide reductase: ATP (rxn05232_c0), EC 1.17.4.2
   Reduced thioredoxin + ATP → Oxidized thioredoxin + H2O + dATP  (cytosol)
   Genes: mmp0227

2. ATP:nucleoside-diphosphate phosphatransferase (rxn00839_c0), EC 2.7.4.6
   ATP + dADP ⇌ ADP + dATP  (cytosol)
   Genes: mmp0283

3. 1-(5-Phosphoribosyl)-5-amino-4-carboxyimidazole:L-aspartate ligase (rxn03147_c0), EC 6.3.2.6
   5'-Phosphoribosyl-4-carboxy-5-aminoimidazole + ATP + L-Aspartate → 2 H + Phosphate + ADP + SAICAR  (cytosol)
   Genes: mmp0540

4. 1-(5'-Phosphoribosyl)-5-amino-4-(N-succinocarboxamide)-imidazole (rxn03136_c0), EC 4.3.2.2
   SAICAR ⇌ Fumarate + AICAR  (cytosol)
   Genes: mmp0971

5. 10-Formyltetrahydrofolate:5'-phosphoribosyl-5-amino-4- (rxn03137_c0), EC 2.1.2.3
   AICAR + 10-Formyltetrahydrofolate → FAICAR + Tetrahydrofolate  (cytosol)

6. IMP 1,2-hydrolase (decyclizing) (rxn00832_c0), EC 3.5.4.10
   H2O + IMP ⇌ FAICAR  (cytosol)
   Genes: mmp1373 or mmp1310

7. 10-Formyltetrahydrofolate:5'-phosphoribosylglycinamide (rxn03004_c0), EC 2.1.2.2
   H + N-Formyl-GAR + Tetrahydrofolate → GAR + 10-Formyltetrahydrofolate  (cytosol)
   Genes: mmp0178 or mmp0179

8. N6-(1,2-Dicarboxyethyl)AMP AMP-lyase (rxn00800_c0), EC 4.3.2.2
   Adenylosuccinate ⇌ Fumarate + AMP  (cytosol)
   Genes: mmp0971

9. 5'-Phosphoribosylformylglycinamide:L-glutamine amido-ligase (rxn03084_c0), EC 6.3.5.3
   H2O + ATP + L-Glutamine + N-Formyl-GAR → H + Phosphate + ADP + 5'-Phosphoribosylformylglycinamidine + L-Glutamate  (cytosol)
   Genes: mmp0178 and (mmp0179 or mmp0882) and mmp0179

10. 2-(Formamido)-N1-(5-phosphoribosyl)acetamidine cyclo-ligase (rxn02937_c0), EC 6.3.3.1
   ATP + 5'-Phosphoribosylformylglycinamidine ⇌ H + Phosphate + ADP + AIR  (cytosol)
   Genes: mmp1254 or mmp0882

11. Ribonucleotide reductase: GTP (rxn05234_c0), EC 1.17.4.2
   Reduced thioredoxin + GTP → Oxidized thioredoxin + H2O + dGTP  (cytosol)
   Genes: mmp0227

12. 5-Phosphoribosylamine:pyrophosphate phosphoribosyltransferase (rxn00790_c0), EC 2.4.2.14
   H2O + L-Glutamine + PRPP → PPi + L-Glutamate + 5-Phosphoribosylamine  (cytosol)
   Genes: mmp1146

13. 5-Phospho-D-ribosylamine:glycine ligase (ADP-forming) (rxn02895_c0), EC 6.3.4.13
   ATP + Glycine + 5-Phosphoribosylamine → H + Phosphate + ADP + GAR  (cytosol)
   Genes: mmp0392

14. 1-(5-Phospho-D-ribosyl)-5-amino-4-imidazolecarboxylate carboxy-lyase (rxn02938_c0), EC 4.1.1.21
   H + 5'-Phosphoribosyl-4-carboxy-5-aminoimidazole → CO2 + AIR  (cytosol)
   Genes: mmp0282

15. AMP:pyrophosphate phosphoribosyltransferase (rxn00139_c0), EC 2.4.2.7, 2.4.2.8
   Adenine + PRPP → PPi + AMP  (cytosol)
   Genes: mmp0660 or mmp0145

16. ATP:nucleoside-diphosphate phosphatransferase (rxn00237_c0), EC 2.7.4.6
   ATP + GDP ⇌ ADP + GTP  (cytosol)
   Genes: mmp0283

17. ATP phosphohydrolase (protein-secreting) (rxn00062_c0), EC 3.6.1.3, 3.6.1.5, 3.6.1.8, 3.6.1.15, 3.6.3.1, 3.6.3.2, 3.6.3.3, 3.6.3.4, 3.6.3.5, 3.6.3.6, 3.6.3.7, 3.6.3.8, 3.6.3.9, 3.6.3.10, 3.6.3.11, 3.6.3.12, 3.6.3.14, 3.6.3.15, 3.6.3.16, 3.6.3.17, 3.6.3.18, 3.6.3.19, 3.6.3.20, 3.6.3.21, 3.6.3.22, 3.6.3.23, 3.6.3.24, 3.6.3.25, 3.6.3.26, 3.6.3.27, 3.6.3.28, 3.6.3.29, 3.6.3.30, 3.6.3.31, 3.6.3.32, 3.6.3.33, 3.6.3.34, 3.6.3.35, 3.6.3.36, 3.6.3.37, 3.6.3.38, 3.6.3.39, 3.6.3.40, 3.6.3.41, 3.6.3.42, 3.6.3.43, 3.6.3.44, 3.6.3.46, 3.6.3.47, 3.6.3.48, 3.6.3.49, 3.6.3.50, 3.6.3.51, 3.6.3.52, 3.6.3.53, 3.6.4.1, 3.6.4.2, 3.6.4.3, 3.6.4.4, 3.6.4.5, 3.6.4.6, 3.6.4.7, 3.6.4.8, 3.6.4.9, 3.6.4.10, 3.6.4.11, 3.6.1.-
   H2O + ATP → H + Phosphate + ADP  (cytosol)

18. 5'-Inosinate phosphoribohydrolase (rxn00833_c0), EC 3.2.2.12
   ribose-5-phosphate + HYXN → H2O + IMP  (cytosol)

19. IMP:NAD+ oxidoreductase (rxn00834_c0), EC 1.1.1.205
   H2O + NAD + IMP ⇌ H + NADH + XMP  (cytosol)
   Genes: mmp0133

20. Xanthosine-5'-phosphate:L-glutamine amido-ligase (AMP-forming) (rxn00917_c0), EC 6.3.5.2
   H2O + ATP + L-Glutamine + XMP → H + PPi + L-Glutamate + AMP + GMP  (cytosol)
   Genes: mmp0894 and mmp1445

21. IMP:L-aspartate ligase (GDP-forming) (rxn00838_c0), EC 6.3.4.4
   L-Aspartate + GTP + IMP → 2 H + Phosphate + Adenylosuccinate + GDP  (cytosol)
   Genes: mmp1432

22. ATP:sulfate adenylyltransferase (rxn00379_c0), EC 2.7.7.4
   H + ATP + Sulfate → PPi + APS  (cytosol)
   Genes: mmp0941

23. ATP:adenosine 5'-phosphotransferase (rxn00134_c0), EC 2.7.1.20, 2.7.1.74
   ATP + Adenosine → ADP + AMP  (cytosol)
   Genes: mmp0418

Genes: mmp1254, mmp0882, mmp0227, mmp0283, mmp1373, mmp1310, mmp0971, mmp0540, mmp0178, mmp0179, mmp1146, mmp0133, mmp0282, mmp0660, mmp0145, mmp1432, mmp0392, mmp0894, mmp1445, mmp0941, mmp0418